AGORA 1.03 Catenibacterium mitsuokai DSM 15897: Glycolysis/gluconeogenesis
Organism: Catenibacterium mitsuokai DSM 15897
33 reactions and 45 genes.

reaction | equation | compartment | EC | gene rule | PMID
6PHBG: 6-phospho-beta-glucosidase | Water + Salicin 6-phosphate → 2-(Hydroxymethyl)phenol + D-Glucose 6-phosphate | cytosol | 3.2.1.86 | (451640.5.peg.1146 and 451640.5.peg.1256 and 451640.5.peg.1962) or 451640.5.peg.1189 or (451640.5.peg.1201 and 451640.5.peg.1400 and 451640.5.peg.1851 and 451640.5.peg.265 and 451640.5.peg.435 and 451640.5.peg.437) or (451640.5.peg.2150 and 451640.5.peg.374 and 451640.5.peg.819 and 451640.5.peg.826 and 451640.5.peg.945 and 451640.5.peg.973) or 451640.5.peg.320 | -
G6PI: alpha-D-Glucose 6-phosphate ketol-isomerase | D-Glucose 6-phosphate ⇌ beta-D-glucose 6-phosphate | cytosol | 5.1.3.15, 5.3.1.9 | 451640.5.peg.1606 | -
G6PI3: beta-D-Glucose 6-phosphate ketol-isomerase | beta-D-glucose 6-phosphate ⇌ D-Fructose 6-phosphate | cytosol | 5.3.1.9 | 451640.5.peg.1606 | -
PFK: Phosphofructokinase | ATP + D-Fructose 6-phosphate → ADP + D-Fructose 1,6-bisphosphate + proton | cytosol | 2.7.1.11 | 451640.5.peg.1162 or 451640.5.peg.574 or 451640.5.peg.96 | -
FBA: Fructose-Bisphosphate Aldolase | D-Fructose 1,6-bisphosphate ⇌ Dihydroxyacetone phosphate + Glyceraldehyde 3-phosphate | cytosol | 4.1.2.13 | 451640.5.peg.2176 | -
TPI: Triose-Phosphate Isomerase | Dihydroxyacetone phosphate ⇌ Glyceraldehyde 3-phosphate | cytosol | 5.3.1.1 | 451640.5.peg.2103 | -
GAPD: Glyceraldehyde-3-Phosphate Dehydrogenase | Glyceraldehyde 3-phosphate + Nicotinamide adenine dinucleotide + hydrogenphosphate ⇌ 3-Phospho-D-glyceroyl phosphate + proton + Nicotinamide adenine dinucleotide - reduced | cytosol | 1.2.1.12, 1.2.1.59 | 451640.5.peg.953 | -
ACYP: Acylphosphatase | 3-Phospho-D-glyceroyl phosphate + Water → 3-Phospho-D-glycerate + proton + hydrogenphosphate | cytosol | 3.6.1.7 | 451640.5.peg.1053 | -
PGK: Phosphoglycerate Kinase | 3-Phospho-D-glycerate + ATP ⇌ 3-Phospho-D-glyceroyl phosphate + ADP | cytosol | 2.7.2.3 | 451640.5.peg.1364 or 451640.5.peg.2104 | -
PGM: Phosphoglycerate Mutase | D-Glycerate 2-phosphate ⇌ 3-Phospho-D-glycerate | cytosol | 5.4.2.1, 5.4.2.11, 5.4.2.12 | 451640.5.peg.1884 or 451640.5.peg.5 | -
PFK(ppi): Pyrophosphate--fructose 6-phosphate 1-phosphotransferase, beta subunit (EC 2.7.1.90) | D-Fructose 6-phosphate + Diphosphate → D-Fructose 1,6-bisphosphate + proton + hydrogenphosphate | cytosol | - | 451640.5.peg.2220 | -
PGI: Glucose-6-Phosphate Isomerase | D-Glucose 6-phosphate ⇌ D-Fructose 6-phosphate | cytosol | 5.3.1.9 | 451640.5.peg.1606 | -
PGMT2: phosphoglucomutase | beta D-Glucose 1-phosphate ⇌ beta-D-glucose 6-phosphate | cytosol | - | 451640.5.peg.174 | -
PGMT: Phosphoglucomutase | D-Glucose 1-phosphate ⇌ D-Glucose 6-phosphate | cytosol | 5.4.2.2, 5.4.2.5, 5.4.2.8 | - | -
6PHBG2: Salicin 6 phosphate glucohydrolase | Water + Salicin 6-phosphate → 2-(Hydroxymethyl)phenol + beta-D-glucose 6-phosphate | cytosol | - | (451640.5.peg.1146 and 451640.5.peg.1256 and 451640.5.peg.1962) or 451640.5.peg.1189 or (451640.5.peg.1201 and 451640.5.peg.1400 and 451640.5.peg.1851 and 451640.5.peg.265 and 451640.5.peg.435 and 451640.5.peg.437) or (451640.5.peg.2150 and 451640.5.peg.374 and 451640.5.peg.819 and 451640.5.peg.826 and 451640.5.peg.945 and 451640.5.peg.973) or 451640.5.peg.320 | -
AB6PGH: Arbutin 6-phosphate glucohydrolase | Arbutin 6-phosphate + Water → D-Glucose 6-phosphate + Hydroquinone | cytosol | 3.2.1.86 | (451640.5.peg.1146 and 451640.5.peg.1256 and 451640.5.peg.1962) or 451640.5.peg.1189 or (451640.5.peg.1201 and 451640.5.peg.1400 and 451640.5.peg.1851 and 451640.5.peg.265 and 451640.5.peg.435 and 451640.5.peg.437) or (451640.5.peg.2150 and 451640.5.peg.374 and 451640.5.peg.819 and 451640.5.peg.826 and 451640.5.peg.945 and 451640.5.peg.973) or 451640.5.peg.320 | -
AB6PGH2: Arbutin 6-phosphate glucohydrolase | Arbutin 6-phosphate + Water → beta-D-glucose 6-phosphate + Hydroquinone | cytosol | - | (451640.5.peg.1146 and 451640.5.peg.1256 and 451640.5.peg.1962) or 451640.5.peg.1189 or (451640.5.peg.1201 and 451640.5.peg.1400 and 451640.5.peg.1851 and 451640.5.peg.265 and 451640.5.peg.435 and 451640.5.peg.437) or (451640.5.peg.2150 and 451640.5.peg.374 and 451640.5.peg.819 and 451640.5.peg.826 and 451640.5.peg.945 and 451640.5.peg.973) or 451640.5.peg.320 | -
ALCD2x: alcohol dehydrogenase (ethanol) | ethanol + Nicotinamide adenine dinucleotide ⇌ acetaldehyde + proton + Nicotinamide adenine dinucleotide - reduced | cytosol | 1.1.1.1, 1.1.1.71 | 451640.5.peg.1136 or 451640.5.peg.215 | -
ALDD2x: Aldehyde Dehydrogenase (Acetaldehyde, NAD) | acetaldehyde + Water + Nicotinamide adenine dinucleotide → acetate + 2 proton + Nicotinamide adenine dinucleotide - reduced | cytosol | 1.2.1.3, 1.2.1.5 | 451640.5.peg.178 | -
BGLA1: 6-phospho-beta-glucosidase | 6-Phospho-beta-D-glucosyl-(1,4)-D-glucose + Water → D-Glucose 6-phosphate + D-glucose | cytosol | - | (451640.5.peg.1146 and 451640.5.peg.1256 and 451640.5.peg.1962) or 451640.5.peg.1189 or (451640.5.peg.1201 and 451640.5.peg.1400 and 451640.5.peg.1851 and 451640.5.peg.265 and 451640.5.peg.435 and 451640.5.peg.437) or (451640.5.peg.2150 and 451640.5.peg.374 and 451640.5.peg.819 and 451640.5.peg.826 and 451640.5.peg.945 and 451640.5.peg.973) or 451640.5.peg.320 | -
GALM1r: aldose 1-epimerase (glucose), reversible | beta D-glucose ⇌ D-glucose | cytosol | - | 451640.5.peg.1928 or 451640.5.peg.202 | -
HEX1: Hexokinase (D-Glucose:ATP) | ATP + D-glucose → ADP + D-Glucose 6-phosphate + proton | cytosol | 2.7.1.1, 2.7.1.2 | 451640.5.peg.1502 | -
ENO: Enolase | D-Glycerate 2-phosphate ⇌ Water + Phosphoenolpyruvate | cytosol | 4.2.1.11 | 451640.5.peg.1395 | -
PYK: Pyruvate Kinase | ADP + proton + Phosphoenolpyruvate → ATP + pyruvate | cytosol | 2.7.1.40 | 451640.5.peg.575 | -
LDH_L: L-Lactate Dehydrogenase | (S)-lactate + Nicotinamide adenine dinucleotide ⇌ proton + Nicotinamide adenine dinucleotide - reduced + pyruvate | cytosol | 1.1.1.27 | 451640.5.peg.2261 and 451640.5.peg.872 | -
PDHa: pyruvate dehydrogenase (lipoamide) | proton + lipoamide + pyruvate → S-Acetyldihydrolipoamide + carbon dioxide | cytosol | 1.2.4.1 | - | -
PDHbr: pyruvate dehydrogenase (dihydrolipoamide) reversible | S-Acetyldihydrolipoamide + Coenzyme A ⇌ Acetyl-CoA + dihydrolipoamide | cytosol | 2.3.1.12, 2.3.1.168 | - | -
PDHc: pyruvate dehydrogenase (dihydrolipoamide dehydrogenase) | dihydrolipoamide + Nicotinamide adenine dinucleotide → proton + lipoamide + Nicotinamide adenine dinucleotide - reduced | cytosol | - | - | -
PPDK: Pyruvate,phosphate dikinase. | ATP + hydrogenphosphate + pyruvate → AMP + proton + Phosphoenolpyruvate + Diphosphate | cytosol | 2.7.9.1 | 451640.5.peg.781 | -
FRUK: fructose-1-phosphate kinase | ATP + D-Fructose 1-phosphate → ADP + D-Fructose 1,6-bisphosphate + proton | cytosol | 2.7.1.56 | 451640.5.peg.273 | -
GLGC: glucose-1-phosphate adenylyltransferase | ATP + D-Glucose 1-phosphate + proton → ADP alpha-D-glucoside(2-) + Diphosphate | cytosol | 2.7.7.27 | 451640.5.peg.1317 and 451640.5.peg.1318 | -
HEXb: ATPD-glucose 6-phosphotransferase | ATP + beta D-glucose → ADP + beta-D-glucose 6-phosphate + proton | cytosol | - | 451640.5.peg.1502 | -
PFK_2: Phosphofructokinase | ATP + D-Tagatose 6-phosphate → ADP + proton + D-Tagatose 1,6-biphosphate | cytosol | 2.7.1.11, 2.7.1.144, 2.7.1.56 | 451640.5.peg.1162 or (451640.5.peg.2220 and 451640.5.peg.273) or 451640.5.peg.574 or 451640.5.peg.96 | -